KBase model GCF_000016565.1: Lipopolysaccharide biosynthesis
Organism: Ectopseudomonas mendocina ymp
18 reactions and 12 genes.
The model file names no subsystems; reactions are grouped by the subsystem or pathway that their identifiers have in BiGG, VMH, KEGG or MetaCyc, so a group may be only a fragment of its pathway.

- H2O + Phosphoenolpyruvate + D-Arabinose5-phosphate → Phosphate + 3-Deoxy-D-manno-octulosonate8-phosphate in the cytosol. phosphoenolpyruvate:D-arabinose-5-phosphate C-(1-carboxyvinyl)transferase (phosphate-hydrolysing, 2-carboxy-2-oxoethyl-forming) (EC 2.5.1.55, 4.1.2.16), encoded by PMEN_RS15350.
- H2O + 3-Deoxy-D-manno-octulosonate8-phosphate → Phosphate + KDO in the cytosol. 3-Deoxy-D-manno-octulosonate-8-phosphate 8-phosphohydrolase (EC 3.1.3.45), encoded by PMEN_RS04350.
- CTP + KDO → PPi + H+ + CMP-KDO in the cytosol. CTP:3-deoxy-D-manno-octulosonate cytidylyltransferase (EC 2.7.7.38), encoded by PMEN_RS08100.
- CMP-KDO + KDO-lipid IV(A) → CMP + H+ + kdo2-lipid iva in the cytosol. CMP-3-deoxy-D-manno-oct-2-ulosonate:(KDO)-lipid IVA 3-deoxy-D-manno-oct-2-ulosonate transferase (EC 2.4.99.13), no gene assigned.
- kdo2-lipid iva + Dodecanoyl-ACP → Lauroyl-KDO2-lipid IV(A) + ACP in the cytosol. Endotoxin Synthesis (lauroyl transferase) (EC 2.3.1.-, 2.3.1.241), encoded by PMEN_RS06185 and PMEN_RS00080.
- Lauroyl-KDO2-lipid IV(A) + Myristoyl-ACP → kdo2-lipid a + ACP in the cytosol. Endotoxin Synthesis (myristoyl transferase) (EC 2.3.1.-), no gene assigned.
- CMP-KDO + Lipid IV(A) → CMP + H+ + KDO-lipid IV(A) in the cytosol. CMP-3-deoxy-D-manno-oct-2-ulosonate:lipid IVA 3-deoxy-D-manno-oct-2-ulosonate transferase (EC 2.4.99.12), no gene assigned.
- UDP-N-acetylglucosamine + H+ + HMA → UDP-3-O-(beta-hydroxymyristoyl)-N-acetylglucosamine + ACP in the cytosol. (R)-3-Hydroxytetradecanoly-[acyl-carrier-protein]:UDP-N-acetyl-glucosamine 3-O-(3-hydroxytetradecanoyl)transferase (EC 2.3.1.129), encoded by PMEN_RS15385.
- H2O + UDP-3-O-(beta-hydroxymyristoyl)-N-acetylglucosamine ⇌ Acetate + UDP-3-O-(beta-hydroxymyristoyl)-D-glucosamine in the cytosol. UDP-3-O-[(3R)-3-hydroxymyristoyl]-N-acetylglucosamine amidohydrolase (EC 3.5.1.108), encoded by PMEN_RS04620.
- UDP-3-O-(beta-hydroxymyristoyl)-D-glucosamine + HMA → UDP-2,3-bis(3-hydroxytetradecanoyl)glucosamine + ACP in the cytosol. (3R)-3-hydroxymyristoyl-[acyl-carrier protein]:UDP-3-O-[(3R)-3-hydroxymyristoyl]-alpha-D-glucosamine N-acetyltransferase (EC 2.3.1.191), encoded by PMEN_RS15395.
- UDP-2,3-bis(3-hydroxytetradecanoyl)glucosamine + Lipid X ⇌ UDP + Lipid A disaccharide in the cytosol. UDP-2,3-bis(3-hydroxytetradecanoyl)glucosamine:2,3-bis-(3-hydroxytetradecanoyl)-alpha-D-glucosaminyl-1-phosphate 2,3-bis(3-hydroxytetradecanoyl)-glucosaminyltransferase (EC 2.4.1.182), encoded by PMEN_RS15380.
- ATP + Lipid A disaccharide ⇌ ADP + H+ + Lipid IV(A) in the cytosol. ATP:2,3,2',3'-tetrakis(3-hydroxytetradecanoyl)-D-glucosaminyl-beta-D-1,6-glucosaminyl-alpha-phosphate 4-O'-phosphotransferase (EC 2.7.1.130), encoded by PMEN_RS08090.
- H2O + UDP-2,3-bis(3-hydroxytetradecanoyl)glucosamine → 2 H+ + UMP + Lipid X in the cytosol. UDP-2,3-bis[(3R)-3-hydroxymyristoyl]-alpha-D-glucosamine 2,3-bis[(3R)-3-hydroxymyristoyl]-beta-D-glucosaminyl 1-phosphate phosphohydrolase (EC 3.6.1.54), encoded by PMEN_RS12985.
- Sedoheptulose7-phosphate → D-Glycero-D-manno-heptose7-phosphate in the cytosol. D-glycero-beta-D-manno-heptose-7-phosphate aldose-ketose-isomerase (EC 5.3.1.28), no gene assigned.
- ATP + D-Glycero-D-manno-heptose7-phosphate → ADP + H+ + D-Glycero-D-manno-heptose1-7-bisphosphate in the cytosol. ATP:D-glycero-beta-D-manno-heptose 7-phosphate 1-phosphotransferase (EC 2.7.1.167), no gene assigned.
- H2O + D-Glycero-D-manno-heptose1-7-bisphosphate → Phosphate + D-Glycero-D-manno-heptose1-phosphate in the cytosol. D-glycero-beta-D-manno-heptose 1,7-bisphosphate 7-phosphohydrolase (EC 3.1.3.82), encoded by PMEN_RS00060.
- ATP + D-Glycero-D-manno-heptose1-phosphate → PPi + ADP-D-glycero-D-manno-heptose in the cytosol. ATP:D-glycero-beta-D-manno-heptose 1-phosphate adenylyltransferase (EC 2.7.7.70), no gene assigned.
- ADP-D-glycero-D-manno-heptose → ADP-L-glycero-D-manno-heptose in the cytosol. ADP-D-glycero-D-manno-heptose 6-epimerase (EC 5.1.3.20), no gene assigned.